One subsystem of AGORA2 Escherichia coli KTE16, a genome-scale metabolic model of Escherichia coli KTE16, version 2.01: 15 reactions and 22 genes.

1. galactose-6-phosphate isomerase, EC 5.3.1.26
   6-Phospho-D-galactose <=> D-Tagatose 6-phosphate  (cytosol)
   Genes: WCY_RS20755 or WP_000151721.1

2. Galactitol-1-phosphate dehydrogenase, EC 1.1.1.251
   Galactitol 1-phosphate + Nicotinamide adenine dinucleotide <=> proton + Nicotinamide adenine dinucleotide - reduced + D-Tagatose 6-phosphate  (cytosol)
   Genes: (WP_000844241.1 or WCY_RS09945) or (WP_000844241.1 or WCY_RS09945)

3. galactonate dehydratase, EC 4.2.1.6
   D-Galactonate => 2-Dehydro-3-deoxy-D-galactonate + Water  (cytosol)
   Genes: WCY_RS00865 or WCY_RS00865

4. 2-dehydro-3-deoxygalactonokinase, EC 2.7.1.58
   2-Dehydro-3-deoxy-D-galactonate + ATP => 2-Dehydro-3-deoxy-D-galactonate 6-phosphate + ADP + proton  (cytosol)
   Genes: WCY_RS00855 or WCY_RS00100

5. 2-dehydro-3-deoxy-6-phosphogalactonate aldolase, EC 4.1.2.21
   2-Dehydro-3-deoxy-D-galactonate 6-phosphate <=> Glyceraldehyde 3-phosphate + Pyruvate  (cytosol)
   Genes: (WCY_RS00105 or WCY_RS00860) or WCY_RS04250

6. Tagatose-bisphosphate aldolase, EC 4.1.2.40
   D-Tagatose 1,6-biphosphate <=> Dihydroxyacetone phosphate + Glyceraldehyde 3-phosphate  (cytosol)
   Genes: WCY_RS03890

7. galactitol-1-phosphate:NAD+ oxidoreductase
   Galactitol 1-phosphate + Nicotinamide adenine dinucleotide <=> L-Tagatose 6-phosphate + Nicotinamide adenine dinucleotide - reduced  (cytosol)
   Genes: WP_000844241.1 or WCY_RS09945

8. 3-Ketolactose galactohydrolase
   3-Ketolactose + Water <=> 3-Keto-beta-D-galactose + beta D-glucose  (cytosol)
   Genes: WCY_RS18890

9. b-galactosidase, EC 3.2.1.23
   Water + Lactose => D-Galactose + D-glucose  (cytosol)
   Genes: WCY_RS18890 or WCY_RS18890

10. Galactokinase, EC 2.7.1.6
   ATP + D-Galactose => ADP + D-galactopyranose 1-phosphate + proton  (cytosol)
   Genes: WCY_RS17205 or WP_000053414.1

11. Galactose-1-Phosphate Uridylyltransferase, EC 2.7.7.10, 2.7.7.64
   D-galactopyranose 1-phosphate + proton + UTP <=> Diphosphate + UDP-D-galactose(2-)  (cytosol)
   Genes: WP_000191520.1 or WCY_RS17200

12. UDPglucose 4-Epimerase, EC 5.1.3.2
   UDPglucose <=> UDP-D-galactose(2-)  (cytosol)
   Genes: WCY_RS17195 or WP_001265443.1

13. UDPglucose-Hexose-1-Phosphate Uridylyltransferase, EC 2.7.7.12
   D-galactopyranose 1-phosphate + UDPglucose <=> D-Glucose 1-phosphate + UDP-D-galactose(2-)  (cytosol)

14. UTP-Glucose-1-Phosphate Uridylyltransferase, EC 2.7.7.9
   D-Glucose 1-phosphate + proton + UTP <=> Diphosphate + UDPglucose  (cytosol)
   Genes: WCY_RS10150 or WP_000718995.1 or WCY_RS14255

15. 1,4-Lactone hydroxyacylhydrolase
   1,4-Lactone + Water <=> 4-Hydroxyacid + proton  (cytosol)
   Genes: WP_000635528.1

Genes: WCY_RS00855, WCY_RS00100, WCY_RS00105, WCY_RS00860, WCY_RS04250, WCY_RS20755, WP_000151721.1, WCY_RS00865, WCY_RS17205, WP_000053414.1, WP_000191520.1, WCY_RS17200, WCY_RS10150, WP_000718995.1, WCY_RS14255, WP_000844241.1, WCY_RS09945, WCY_RS18890, WP_000635528.1, WCY_RS03890, WCY_RS17195, WP_001265443.1

Subsystem: Galactose metabolism